Methane metabolism - Aggregatibacter aphrophilus NJ8700
KEGG pathway aap00680
Organism: Aggregatibacter aphrophilus NJ8700 (Prokaryotes > Bacteria > other Gammaproteobacteria > Aggregatibacter)
Genes are placed on KEGG's reference pathway by orthology. The organism may not use every step.
Class: Metabolism > Energy metabolism

Methane is metabolized principally by methanotrophs and methanogens in the global carbon cycle. Methanotrophs consume methane as the only source of carbon, while methanogens produce methane as a metabolic byproduct. Methylotrophs, which are microorganisms that can obtain energy for growth by oxidizing one-carbon compounds, such as methanol and methane, are situated between methanotrophs and methanogens. Methanogens can obtain energy for growth by converting a limited number of substrates to methane under anaerobic conditions. Three types of methanogenic pathways are known: CO2 to methane, methanol to methane, and acetate to methane. Methanogens use 2-mercaptoethanesulfonate (CoM; coenzyme M) as the terminal methyl carrier in methanogenesis and have four enzymes for CoM biosynthesis. Coenzyme B-Coenzyme M heterodisulfide reductase (Hdr), requiring for the final reaction steps of methanogenic pathway, is divided into two types: cytoplasmic HdrABC in most methanogens and membrane-bound HdrED in Methanosarcina species. In methanotrophs and methyltrophs methane is oxidized to form formaldehyde, which is at the diverging point for further oxidation to CO2 for energy source and assimilation for biosynthesis. There are three pathways that convert formaldehyde to C2 or C3 compounds: serine pathway, ribulose monophosphate pathway, and xylulose monophosphate pathway. The first two pathways are found in prokaryotes and the third is found in yeast. As a special case of methylotrophs, various amines can be used as carbon sources in trimethylamine metabolism.

## Serine biosynthesis, glycerate-3P => serine (module M00020, complete in this genome)
1. 3-Phospho-D-glycerate => 3-Phosphonooxypyruvate. 3-Phospho-D-glycerate + NAD+ <=> 3-Phosphonooxypyruvate + NADH + H+ (R01513, EC 1.1.1.95). Catalysed by D-3-phosphoglycerate dehydrogenase / 2-oxoglutarate reductase: NT05HA_2355.
2. 3-Phosphonooxypyruvate => O-Phospho-L-serine. O-Phospho-L-serine + 2-Oxoglutarate <=> 3-Phosphonooxypyruvate + L-Glutamate (R04173, EC 2.6.1.52). Catalysed by phosphoserine aminotransferase: NT05HA_1254.
3. O-Phospho-L-serine => L-Serine. O-Phospho-L-serine + H2O <=> L-Serine + Orthophosphate (R00582, EC 3.1.3.3). Catalysed by phosphoserine phosphatase: NT05HA_2341.

## Formaldehyde assimilation, serine pathway (module M00346, partly present)
1. Glycine => L-Serine. 5,10-Methylenetetrahydrofolate + Glycine + H2O <=> Tetrahydrofolate + L-Serine (R00945, EC 2.1.2.1). Catalysed by glycine hydroxymethyltransferase: NT05HA_1325.
2. L-Serine => Hydroxypyruvate. Reaction R00588. No gene is listed for this step.
3. Hydroxypyruvate => D-Glycerate. D-Glycerate + NAD+ <=> Hydroxypyruvate + NADH + H+ (R01388, EC 1.1.1.29). Catalysed by glycerate dehydrogenase: NT05HA_0663.
4. D-Glycerate => 2-Phospho-D-glycerate. Reaction R08572. No gene is listed for this step.
5. 2-Phospho-D-glycerate <=> Phosphoenolpyruvate. 2-Phospho-D-glycerate <=> Phosphoenolpyruvate + H2O (R00658, EC 4.2.1.11). Catalysed by enolase 1/2/3: NT05HA_1781.
6. Phosphoenolpyruvate => Oxaloacetate. Orthophosphate + Oxaloacetate <=> H2O + Phosphoenolpyruvate + CO2 (R00345, EC 4.1.1.31). Catalysed by phosphoenolpyruvate carboxylase: NT05HA_0902.
7. Oxaloacetate => (S)-Malate. (S)-Malate + NAD+ <=> Oxaloacetate + NADH + H+ (R00342, EC 1.1.1.37). Catalysed by malate dehydrogenase: NT05HA_1109.
8. (S)-Malate => L-Malyl-CoA. Reaction R01256. No gene is listed for this step.
9. L-Malyl-CoA => Glyoxylate. Reaction R00473. No gene is listed for this step.
10. Glyoxylate => Glycine. Reaction R00588. No gene is listed for this step.

## Formaldehyde assimilation, xylulose monophosphate pathway (module M00344, partly present)
1. Formaldehyde => Glycerone. Reaction R01440. No gene is listed for this step.
2. Glycerone => Glycerone phosphate. Reaction R01011. No gene is listed for this step.
3. Glycerone phosphate <=> D-Fructose 1,6-bisphosphate. D-Fructose 1,6-bisphosphate <=> Glycerone phosphate + D-Glyceraldehyde 3-phosphate (R01068, EC 4.1.2.13). Catalysed by fructose-bisphosphate aldolase, class II: NT05HA_1725.
4. D-Fructose 1,6-bisphosphate => D-Fructose 6-phosphate. D-Fructose 1,6-bisphosphate + H2O <=> D-Fructose 6-phosphate + Orthophosphate (R00762, EC 3.1.3.11). Catalysed by fructose-1,6-bisphosphatase II: NT05HA_1988; fructose-1,6-bisphosphatase I: NT05HA_1408.

## Further reactions
  Acetate <=> Acetyl phosphate. ATP + Acetate <=> ADP + Acetyl phosphate (R00315, EC 2.7.2.1). Catalysed by acetate kinase: NT05HA_0948.
  Acetyl phosphate <=> Acetyl-CoA. Acetyl-CoA + Orthophosphate <=> CoA + Acetyl phosphate (R00230, EC 2.3.1.8). Catalysed by phosphate acetyltransferase: NT05HA_0949.
  (2R)-3-Sulfolactate => 3-Sulfopyruvate. (2R)-3-Sulfolactate + NAD+ <=> 3-Sulfopyruvate + NADH + H+ (R07136, EC 1.1.1.37). Catalysed by malate dehydrogenase: NT05HA_1109.
  D-Fructose 6-phosphate => D-Fructose 1,6-bisphosphate. ATP + D-Fructose 6-phosphate <=> ADP + D-Fructose 1,6-bisphosphate (R00756, EC 2.7.1.11). Catalysed by 6-phosphofructokinase 1: NT05HA_0107.
  L-Serine => 5,10-Methylenetetrahydromethanopterin. L-Serine + 5,6,7,8-Tetrahydromethanopterin <=> 5,10-Methylenetetrahydromethanopterin + Glycine + H2O (R09099, EC 2.1.2.1). Catalysed by glycine hydroxymethyltransferase: NT05HA_1325.
  2-Phospho-D-glycerate <=> 3-Phospho-D-glycerate (R01518, EC 5.4.2.11). Catalysed by 2,3-bisphosphoglycerate-dependent phosphoglycerate mutase: NT05HA_2107.
  Formate => CO2. Formate + NAD+ <=> H+ + CO2 + NADH (R00519, EC 1.17.1.9). Catalysed by formate dehydrogenase major subunit: NT05HA_1093, NT05HA_1092; formate dehydrogenase iron-sulfur subunit: NT05HA_1094; formate dehydrogenase subunit gamma: NT05HA_1095.
  CO2 => Formate. CO2 + Hydrogen <=> Formate (R12754, EC 1.17.98.5). Catalysed by formate dehydrogenase (hydrogenase) / hydrogen-dependent carbon dioxide reductase: NT05HA_1150, NT05HA_1151.
  Trimethylamine N-oxide => Trimethylamine. Trimethylamine + 2 Ferricytochrome c + H2O <=> Trimethylamine N-oxide + 2 Ferrocytochrome c + 2 H+ (R02560, EC 1.7.2.3). Catalysed by trimethylamine-N-oxide reductase (cytochrome c): NT05HA_0852; trimethylamine-N-oxide reductase (cytochrome c): NT05HA_0857.

## Other genes on the map
  NT05HA_0853: trimethylamine-N-oxide reductase c-type cytochrome TorC [K03532]
  NT05HA_0851: chaperone protein TorD [K03533]
  NT05HA_0856: cytochrome c-type protein TorY [K07821]

## Modules complete in this genome
  Serine biosynthesis, glycerate-3P => serine (M00020)
